A KEGG organism pathway
Organism: Bacillus atrophaeus (Prokaryotes > Bacteria > Bacilli > Bacillus)
Genes are placed on KEGG's reference pathway by orthology. The organism may not use every step.

[Reaction sequence 1]
1) Nitrate => Nitrite. Nitrite + Acceptor + H2O <=> Nitrate + Reduced acceptor (R00798, EC 1.7.99.-). Catalysed by nitrate reductase / nitrite oxidoreductase, alpha subunit: BATR1942_16600; nitrate reductase / nitrite oxidoreductase, beta subunit: BATR1942_16595; assimilatory nitrate reductase catalytic subunit: BATR1942_20315; nitrate reductase gamma subunit: BATR1942_16585.
2) Nitrite => Ammonia. Ammonia + 3 NAD+ + 2 H2O <=> Nitrite + 3 NADH + 3 H+ (R00787, EC 1.7.1.4). Catalysed by nitrite reductase [NAD(P)H] small subunit: BATR1942_20305; nitrite reductase [NAD(P)H] large subunit: BATR1942_20310, BATR1942_20320. Alternatively: Ammonia + 3 NADP+ + 2 H2O <=> Nitrite + 3 NADPH + 3 H+ (R00789, EC 1.7.1.4). Catalysed by nitrite reductase [NAD(P)H] small subunit: BATR1942_20305; nitrite reductase [NAD(P)H] large subunit: BATR1942_20310, BATR1942_20320.

[Further reactions]
- Nitrate => Nitrite. Nitrate + Hydroquinone <=> Nitrite + Quinone + H2O (R09497, EC 1.7.5.1). Catalysed by nitrate reductase / nitrite oxidoreductase, alpha subunit: BATR1942_16600; nitrate reductase / nitrite oxidoreductase, beta subunit: BATR1942_16595; nitrate reductase gamma subunit: BATR1942_16585.

Name of this pathway: Nitrogen cycle - Bacillus atrophaeus
KEGG pathway bae01310
Class: Pathway map

[Modules complete in this genome]
- Assimilatory nitrate reduction, nitrate => ammonia (M00531)
